One subsystem of AGORA2 Enterococcus faecium E1578, a genome-scale metabolic model of Enterococcus faecium E1578, version 2.01: 3 reactions and 1 gene.

reaction | equation | compartment | EC | gene rule | PMID
Myo-Inositol 1-Phosphatase | H2O + 1D-myo-inositol 1-phosphate(2-) → myo-inositol + phosphate | cytosol | 3.1.3.25 | OIC_RS13010 | -
Myo-Inositol 3-Phosphatase | H2O + 1D-myo-inositol 3-phosphate(2-) → myo-inositol + phosphate | cytosol | 3.1.3.25 | OIC_RS13010 | -
Myo-Inositol 4-Phosphatase | H2O + 1D-myo-inositol 4-phosphate(2-) → myo-inositol + phosphate | cytosol | 3.1.3.25 | OIC_RS13010 | -

Subsystem: Inositol phosphate metabolism